One subsystem of Streptococcus_vestibularis (ChildrenGutMicrobialGEMs), a genome-scale metabolic model of Streptococcus vestibularis: 17 reactions.

- H2O + Phosphoenolpyruvate + D-Erythrose4-phosphate -> H+ + Phosphate + DAHP in the cytosol. Phosphoenolpyruvate:D-erythrose-4-phosphate (EC 2.5.1.54), no gene assigned.
- DAHP -> H+ + Phosphate + 5-Dehydroquinate in the cytosol. 2-Dehydro-3-deoxy-D-arabino-heptonate 7-phosphate phosphate-lyase (EC 4.2.3.4), no gene assigned.
- 5-Dehydroquinate -> H2O + 3-Dehydroshikimate in the cytosol. 3-Dehydroquinate hydro-lyase (EC 4.2.1.10), no gene assigned.
- NADP + Shikimate <-> H+ + NADPH + 3-Dehydroshikimate in the cytosol. Shikimate:NADP+ 5-oxidoreductase (EC 1.1.1.25), no gene assigned.
- Oxaloacetate + Pretyrosine <-> L-Aspartate + Prephenate in the cytosol. L-Aspartate:2-oxoglutarate aminotransferase (EC 2.6.1.57), no gene assigned.
- H+ + Prephenate -> H2O + CO2 + Phenylpyruvate in the cytosol. Prephenate hydro-lyase (decarboxylating) (EC 4.2.1.51), no gene assigned.
- NADP + Prephenate -> NADPH + CO2 + p-hydroxyphenylpyruvate in the cytosol. Prephenate:NADP+ oxidoreductase(decarboxylating) (EC 1.3.1.13), no gene assigned.
- NAD + Prephenate -> NADH + CO2 + p-hydroxyphenylpyruvate in the cytosol. Prephenate:NAD+ oxidoreductase(decarboxylating) (EC 1.3.1.12), no gene assigned.
- 5-O--1-Carboxyvinyl-3-phosphoshikimate -> H+ + Phosphate + Chorismate in the cytosol. 5-O-(1-Carboxyvinyl)-3-phosphoshikimate phosphate-lyase (EC 4.2.3.5), no gene assigned.
- NH3 + Chorismate -> H+ + H2O + Pyruvate + Anthranilate in the cytosol. Chorismate pyruvate-lyase (amino-accepting) (EC 4.1.3.27), no gene assigned.
- L-Glutamine + Chorismate <-> H+ + L-Glutamate + Pyruvate + Anthranilate in the cytosol. Chorismate pyruvate-lyase (amino-accepting) (EC 4.1.3.27), no gene assigned.
- PPi + N-5-phosphoribosyl-anthranilate <-> PRPP + Anthranilate in the cytosol. N-(5-Phospho-D-ribosyl)anthranilate:pyrophosphate (EC 2.4.2.18), no gene assigned.
- ATP + Shikimate <-> ADP + 3-phosphoshikimate in the cytosol. ATP:shikimate 3-phosphotransferase (EC 2.7.1.71), no gene assigned.
- N-5-phosphoribosyl-anthranilate <-> 1-(2-carboxyphenylamino)-1-deoxyribulose 5-phosphate in the cytosol. N-(5-Phospho-beta-D-ribosyl)anthranilate ketol-isomerase (EC 5.3.1.24), no gene assigned.
- H+ + 1-(2-carboxyphenylamino)-1-deoxyribulose 5-phosphate <-> H2O + CO2 + Indoleglycerol phosphate in the cytosol. 1-(2-Carboxyphenylamino)-1-deoxy-D-ribulose-5-phosphate (EC 4.1.1.48), no gene assigned.
- Indoleglycerol phosphate <-> Glyceraldehyde3-phosphate + indol in the cytosol. (1S,2R)-1-C-(indol-3-yl)glycerol 3-phosphate (EC 4.1.2.8), no gene assigned.
- indol + L-Serine -> H2O + L-Tryptophan in the cytosol. L-Serine hydro-lyase (adding indoleglycerol-phosphate) (EC 4.2.1.122), no gene assigned.

Subsystem: Phenylalanine, tyrosine and tryptophan biosynthesis